# Cardiolipin Biosynthesis CL(i-13:0/15:0/i-16:0/a-21:0) (SMP0232860)

Organism: Homo sapiens
Category: Metabolite Pathway / Metabolic

## Reactions among these elements
1. Dihydroxyacetone phosphate + NADH => Glycerol 3-phosphate + NAD; catalyst: Glycerol-3-phosphate dehydrogenase [NAD(+)], cytoplasmic (GPD1)
2. Isotridecanoyl-CoA + Glycerol 3-phosphate => Coenzyme A + LysoPA(i-13:0/0:0); catalyst: Glycerol-3-phosphate acyltransferase (GPAM)

## Proteins
Glycerol-3-phosphate dehydrogenase [NAD(+)], cytoplasmic (GPD1, P21695); 1-Acyl-sn-glycerol-3-phosphate acyltransferase epsilon (AGPAT5, Q9NUQ2); Phosphatidate cytidylyltransferase 2 (CDS2, O95674); CDP-diacylglycerol--glycerol-3-phosphate 3-phosphatidyltransferase, mitochondrial (PGS1, Q32NB8); Phosphatidylglycerophosphatase and protein-tyrosine phosphatase 1 (PTPMT1, Q8WUK0); Cardiolipin synthase (CRLS1, Q9UJA2); Glycerol-3-phosphate acyltransferase

## Genes in the diagram
GPAM

## Metabolites
CDP-DG(i-16:0/a-21:0); Coenzyme A; Cytidine monophosphate; Cytidine triphosphate; Dihydroxyacetone phosphate; Glycerol 3-phosphate; Hydrogen Ion; Isotridecanoyl-CoA; LysoPA(i-13:0/0:0); NAD; NADH; Pentadecanoyl-CoA; PG(16:0/16:0); Phosphate; Pyrophosphate; Water

## Description
Cardiolipin (CL) is an important component of the inner mitochondrial membrane where it constitutes about 20% of the total lipid composition. It is essential for the optimal function of numerous enzymes that are involved in mitochondrial energy metabolism (Wikipedia). Cardiolipin biosynthesis occurs mainly in the mitochondria, but there also exists an alternative synthesis route for CDP-diacylglycerol that takes place in the endoplasmic reticulum. This second route may supplement this pathway. All membrane-localized enzymes are coloured dark green in the image. First, dihydroxyacetone phosphate (or glycerone phosphate) from glycolysis is used by the cytosolic enzyme glycerol-3-phosphate dehydrogenase [NAD(+)] to synthesize sn-glycerol 3-phosphate. Second, the mitochondrial outer membrane enzyme glycerol-3-phosphate acyltransferase esterifies an acyl-group to the sn-1 position of sn-glycerol 3-phosphate to form 1-acyl-sn-glycerol 3-phosphate (lysophosphatidic acid or LPA). Third, the enzyme 1-acyl-sn-glycerol-3-phosphate acyltransferase converts LPA into phosphatidic acid (PA or 1,2-diacyl-sn-glycerol 3-phosphate) by esterifying an acyl-group to the sn-2 position of the glycerol backbone. PA is then transferred to the inner mitochondrial membrane to continue cardiolipin synthesis. Fourth, magnesium-dependent phosphatidate cytidylyltransferase catalyzes the conversion of PA into CDP-diacylglycerol. Fifth, CDP-diacylglycerol--glycerol-3-phosphate 3-phosphatidyltransferase synthesizes phosphatidylglycerophosphate (PGP). Sixth, phosphatidylglycerophosphatase and protein-tyrosine phosphatase dephosphorylates PGP to form phosphatidylglycerol (PG). Last, cardiolipin synthase catalyzes the synthesis of cardiolipin by transferring a phosphatidyl group from a second CDP-diacylglycerol to PG. It requires a divalent metal cation cofactor.

## References
PMID 16678169, PMID 21173190, PMID 22409430, PMID 18238778, PMID 24549054, PMID 7772607, PMID 14702039, PMID 17974005